40324.967 (emmamglass/ProbioticsAndWomensHealth): Pentose and glucuronate interconversions
Organism: Stenotrophomonas maltophilia
6 reactions and 7 genes.
The model file names no subsystems; reactions are grouped by the subsystem or pathway that their identifiers have in BiGG, VMH, KEGG or MetaCyc, so a group may be only a fragment of its pathway.
Gene identifiers with a prefix, such as sml:Smlt2132, appear to be sequence matches in KEGG and can belong to other species.

1. 2,5-dioxopentanoate:NADP+ 5-oxidoreductase, EC 1.2.1.26, 1.2.1.3
   2,5-Dioxopentanoate + H2O + NADP <-> NADPH + 2-Oxoglutarate + 2 H+  (cytosol)
   Genes: sml:Smlt2132 or sld:T261_0279 or bxe:Bxe_A0172

2. D-xylose aldose-ketose-isomerase, EC 5.3.1.5
   alpha-D-Xylose <-> D-Lyxulose  (cytosol)
   Genes: smz:SMD_2239

3. Xylulokinase, EC 2.7.1.17
   ATP + D-Lyxulose <-> ADP + H+ + D-Xylulose5-phosphate  (cytosol)
   Genes: smz:SMD_2240

4. D-xylose:NADP+ 1-oxidoreductase, EC 1.1.1.179
   beta-D-Xylose + NADP <-> D-Xylonolactone + NADPH + H+  (cytosol)
   Genes: pbor:BSF38_00094

5. D-xylose:NAD+ 1-oxidoreductase, EC 1.1.1.121
   NAD + beta-D-Xylose <-> NADH + H+ + D-Xylonolactone  (cytosol)
   Genes: pbor:BSF38_00094

6. GALU, EC 2.7.7.9
   UTP + Glucose-1-phosphate <-> PPi + UDP-glucose  (cytosol)
   Genes: buj:BurJV3_1698

Genes: sml:Smlt2132, sld:T261_0279, bxe:Bxe_A0172, smz:SMD_2239, pbor:BSF38_00094, buj:BurJV3_1698, smz:SMD_2240